Chlorocyclohexane and chlorobenzene degradation in Sellimonas intestinalis == Drancourtella massiliensis (metagenomic species pangenome msp_0274)
Subsystem of Gut microbiome atlas model msp_0274, a genome-scale metabolic model of Sellimonas intestinalis == Drancourtella massiliensis (metagenomic species pangenome msp_0274). It holds 5 reactions.
The model file names no subsystems; reactions are grouped by the subsystem or pathway that their identifiers have in BiGG, VMH, KEGG or MetaCyc, so a group may be only a fragment of its pathway.

- H2O + Chloroacetic acid <-> H+ + Cl- + Glycolate in the cytosol. Chloroacetic acid halidohydrolase (EC 3.8.1.2, 3.8.1.3), no gene assigned.
- H2O + 1,3,4,6-Tetrachloro-1,4-cyclohexadiene <-> H+ + Cl- + 2,4,5-Trichloro-2,5-cyclohexadiene-1-ol in the cytosol. 1,3,4,6-Tetrachloro-1,4-cyclohexadiene chlorohydrolase (EC 3.8.1.5), no gene assigned.
- H2O + 2,4,5-Trichloro-2,5-cyclohexadiene-1-ol <-> H+ + Cl- + 2,5-Dichloro-2,5-cyclohexadiene-1,4-diol in the cytosol. rxn03671 (EC 3.8.1.5), no gene assigned.
- H2O + beta-BHC <-> H+ + Cl- + beta-2,3,4,5,6-Pentachlorocyclohexanol in the cytosol. beta-hexachlorocyclohexane halidohydrolase (EC 3.8.1.5), no gene assigned.
- H2O + beta-2,3,4,5,6-Pentachlorocyclohexanol <-> H+ + Cl- + beta-2,3,5,6-Tetrachloro-1,4-cyclohexanediol in the cytosol. beta-2,3,4,5,6-Pentachlorocyclohexanol halidohydrolase (EC 3.8.1.5), no gene assigned.